One subsystem of 357244.4 (emmamglass/PATHGENN), a genome-scale metabolic model of Orientia tsutsugamushi str. Boryong: 7 reactions and 4 genes.
The model file names no subsystems; reactions are grouped by the subsystem or pathway that their identifiers have in BiGG, VMH, KEGG or MetaCyc, so a group may be only a fragment of its pathway.
Identifiers like saga:M5M_19155 are KEGG genes, often of other species, which seem to stand in for this genome's matching genes.

1. Quinolinate Synthase, EC 2.5.1.72
   Iminoaspartate + Glycerone-phosphate => Quinolinate + 2 H2O + Phosphate + H+  (cytosol)
   Genes: saga:M5M_19155

2. Nicotinamide ribonucleotide phosphohydrolase, EC 3.1.3.5
   Nicotinamide ribonucleotide + H2O <=> N-Ribosylnicotinamide + Phosphate  (cytosol)
   Genes: hip:CGSHiEE_04680

3. N-Ribosylnicotinamide ribohydrolase, EC 3.2.2.1
   N-Ribosylnicotinamide + H2O <=> D-Ribose + H+ + Nicotinamide  (cytosol)

4. Nicotinamide-D-ribonucleotide amidohydrolase, EC 3.5.1.42
   H2O + Nicotinamide ribonucleotide <=> NH3 + Nicotinate ribonucleotide  (cytosol)
   Genes: ots:OTBS_0341

5. Nicotinate D-ribonucleotide phosphohydrolase, EC 3.1.3.5
   Nicotinate ribonucleotide + H2O => Nicotinate D-ribonucleoside + Phosphate  (cytosol)
   Genes: hip:CGSHiEE_04680

6. Rxnbwi-19.X, EC 2.7.1.23
   ATP + NAD <=> NADP + ADP + H+  (cytosol)
   Genes: ots:OTBS_1220

7. ATP:nicotinamide-nucleotide adenylyltransferase, EC 2.7.7.1, 2.7.7.18
   ATP + Nicotinamide ribonucleotide <=> NAD + PPi  (cytosol)

Subsystem: Nicotinate and nicotinamide metabolism